AGORA 1.03 Edwardsiella tarda FL6-60: Arginine and proline metabolism
Organism: Edwardsiella tarda FL6-60
22 reactions and 20 genes.

1. 5-deoxyadenosine nuclosidase (5DOAN)
   5-Deoxyadenosine + H2O => 5-deoxyribose + Adenine  (cytosol)

2. N-acetylornithine carbamoyltransferase (ACOCT)
   N(2)-acetyl-L-ornithine + Carbamoyl phosphate => N-Acetyl-L-citrulline + phosphate  (cytosol)
   Genes: 6666666.59001.peg.2942

3. acetylornithine transaminase (ACOTA), EC 2.6.1.11
   N(2)-acetyl-L-ornithine + 2-Oxoglutarate <=> 2-acetamido-5-oxopentanoate + L-glutamate(1-)  (cytosol)
   Genes: 6666666.59001.peg.3081

4. glutamate 5-kinase (GLU5K), EC 2.7.2.11
   ATP + L-glutamate(1-) => ADP + L-Glutamate 5-phosphate  (cytosol)
   Genes: 6666666.59001.peg.751

5. Glutamate-5-semialdehyde dehydrogenase, reversible (G5SDr)
   L-Glutamate 5-phosphate + H+ + NADPH <=> L-Glutamate 5-semialdehyde + NADP+ + phosphate  (cytosol)
   Genes: 6666666.59001.peg.752

6. ornithine transacetylase (ORNTAC), EC 2.3.1.35
   N(2)-acetyl-L-ornithine + L-glutamate(1-) <=> N-acetyl-L-glutamate(2-) + Ornithine  (cytosol)
   Genes: 6666666.59001.peg.2549 or 6666666.59001.peg.3296

7. acetylglutamate kinase (ACGK), EC 2.7.2.8
   N-acetyl-L-glutamate(2-) + ATP => N-acetyl-L-gamma-glutamyl phosphate(3-) + ADP  (cytosol)
   Genes: 6666666.59001.peg.3294

8. Adenosylmethionine decarboxylase (ADMDCr)
   S-Adenosyl-L-methionine + H+ <=> S-Adenosylmethioninamine + CO2  (cytosol)

9. arginine decarboxylase (ARGDC), EC 4.1.1.19
   L-argininium(1+) + H+ => agmatinium(2+) + CO2  (cytosol)
   Genes: 6666666.59001.peg.2811

10. agmatinase (AGMT), EC 3.5.3.11
   agmatinium(2+) + H2O => Putrescine + Urea  (cytosol)
   Genes: 6666666.59001.peg.2810

11. L-Erythro-4-Hydroxyglutamate:2-Oxoglutarate Aminotransferase (EHGLAT), EC 2.6.1.23
   2-Oxoglutarate + erythro-4-hydroxy-L-glutamate(1-) => 4-hydroxy-2-oxoglutarate(2-) + L-glutamate(1-)  (cytosol)
   Genes: 6666666.59001.peg.2257 or 6666666.59001.peg.1185 or 6666666.59001.peg.1952 or 6666666.59001.peg.932

12. 2-dehydro-3-deoxy-phosphogluconate aldolase (DDPGA), EC 4.1.3.16, 4.1.3.42
   4-hydroxy-2-oxoglutarate(2-) <=> glyoxylate + pyruvate  (cytosol)
   Genes: 6666666.59001.peg.1396 and 6666666.59001.peg.1396

13. methylthioadenosine nucleosidase (MTAN), EC 3.2.2.16, 3.2.2.9
   5-Methylthioadenosine + H2O => 5-Methylthio-D-ribose + Adenine  (cytosol)
   Genes: 6666666.59001.peg.2621 and 6666666.59001.peg.2621

14. L-ProlineNADP+ 5-oxidoreductase (P5CRyr)
   NADP+ + L-proline <=> 1-Pyrroline-5-carboxylate + 2 H+ + NADPH  (cytosol)
   Genes: 6666666.59001.peg.3232

15. L-ProlineNAD+ 5-Oxidoreductase (PRO1x), EC 1.5.1.2, 1.5.99.8
   NAD+ + L-proline => 1-Pyrroline-5-carboxylate + 2 H+ + NADH  (cytosol)
   Genes: 6666666.59001.peg.3232

16. Proline Dehydrogenase (PROD2), EC 1.5.-.-, 1.5.99.8
   FAD + L-proline => 1-Pyrroline-5-carboxylate + FADH2 + H+  (cytosol)
   Genes: 6666666.59001.peg.1552

17. Proline dehydrogenase (trans-4-Hydroxy-L-proline) (PROD3)
   trans-4-hydroxy-L-proline + FAD <=> L-1-Pyrroline-3-hydroxy-5-carboxylate + FADH2 + H+  (cytosol)
   Genes: 6666666.59001.peg.1552

18. Succinylornithine transaminase (SOTA), EC 2.6.1.81
   2-Oxoglutarate + N2-Succinyl-L-ornithine => L-glutamate(1-) + N2-Succinyl-L-glutamate 5-semialdehyde  (cytosol)
   Genes: 6666666.59001.peg.3081

19. Glutathionylspermidine amidase (GSPMDA), EC 3.5.1.-, 3.5.1.78
   Glutathionylspermidine + H2O => Reduced glutathione + Spermidine  (cytosol)
   Genes: 6666666.59001.peg.2530 or 6666666.59001.peg.2529

20. Glutathionylspermidine synthetase (GSPMDS), EC 6.3.1.8, 6.3.1.9
   ATP + Reduced glutathione + Spermidine => ADP + Glutathionylspermidine + H+ + phosphate  (cytosol)
   Genes: 6666666.59001.peg.2530 or 6666666.59001.peg.2529

21. Spermidine acetyltransferase (SPMDAT1), EC 2.3.1.57
   Acetyl-CoA + Spermidine => N(1)-acetylspermidinium(2+) + CoA + H+  (cytosol)
   Genes: 6666666.59001.peg.1041

22. Spermidine acetyltransferase (N8) (SPMDAT2), EC 2.3.1.57, 2.6.1.29
   Acetyl-CoA + Spermidine => CoA + H+ + N(8)-acetylspermidinium(2+)  (cytosol)
   Genes: 6666666.59001.peg.1041

Genes: 6666666.59001.peg.3294, 6666666.59001.peg.2942, 6666666.59001.peg.3081, 6666666.59001.peg.2810, 6666666.59001.peg.2811, 6666666.59001.peg.1396, 6666666.59001.peg.2257, 6666666.59001.peg.1185, 6666666.59001.peg.1952, 6666666.59001.peg.932, 6666666.59001.peg.752, 6666666.59001.peg.751, 6666666.59001.peg.2530, 6666666.59001.peg.2529, 6666666.59001.peg.2621, 6666666.59001.peg.2549, 6666666.59001.peg.3296, 6666666.59001.peg.3232, 6666666.59001.peg.1552, 6666666.59001.peg.1041